Drug metabolism in Streptococcus mutans TCI 239
Subsystem of AGORA2 Streptococcus mutans TCI 239, a genome-scale metabolic model of Streptococcus mutans TCI 239, version 2.01. It holds 4 reactions and 4 genes.

1. Chloramphenicol Microbiota nitroreduction (CAP_NR)
   Chloramphenicol + H+ + NADPH ⇌ H2O + NADP+ + Nitrosochloramphenicol  (cytosol)
   Genes: 1074168.3.1040.peg or 1074168.3.1338.peg or 1074168.3.259.peg

2. Clonazepam Microbiota nitroreduction (CZP_NR)
   Clonazepam + 3 H+ + 3 NADPH ⇌ 7-Aminoclonazepam + 2 H2O + 3 NADP+  (cytosol)
   Genes: 1074168.3.1040.peg or 1074168.3.1338.peg or 1074168.3.259.peg

3. Cytidine Deaminase (Gemcitabine) (DFDCYTDD)
   Gemcitabine + H2O + H+ → 2,2-Difluorodeoxyuridine + Ammonium  (cytosol)
   Genes: 1074168.3.947.peg

4. Nitrazepam Microbiota nitroreduction (NZP_NR)
   3 H+ + 3 NADPH + Nitrazepam, Benzalin, Neozepam ⇌ 7-Amino Nitrozepam + 2 H2O + 3 NADP+  (cytosol)
   Genes: 1074168.3.1040.peg or 1074168.3.1338.peg or 1074168.3.259.peg

Genes: 1074168.3.1040.peg, 1074168.3.1338.peg, 1074168.3.259.peg, 1074168.3.947.peg